674529.279 (emmamglass/ProbioticsAndWomensHealth): Ubiquinone and other terpenoid-quinone biosynthesis
Organism: Bacteroides faecis
21 reactions and 28 genes.
The model file names no subsystems; reactions are grouped by the subsystem or pathway that their identifiers have in BiGG, VMH, KEGG or MetaCyc, so a group may be only a fragment of its pathway.
The model names genes by KEGG entries, such as bsa:Bacsa_2126. These are probably homologs, not this organism's own genes.

1. R05614 (rxn32357_c), EC 2.1.1.64
   S-Adenosyl-L-methionine + 2-Octaprenyl-3-methyl-5-hydroxy-6-methoxy-1,4-benzoquinone <-> S-Adenosyl-homocysteine + Ubiquinone-8 + 3 H+  (cytosol)
   Genes: bsa:Bacsa_2126 or samy:DB32_003931

2. S-Adenosyl-L-Methionine:3-(All-Trans-Octaprenyl)Benzene-1,2-Diol 2-O-Methyltransferase (rxn03395_c), EC 2.1.1.222
   2-Octaprenyl-6-hydroxyphenol + S-Adenosyl-L-methionine <-> 2-Octaprenyl-6-methoxyphenol + S-Adenosyl-homocysteine + H+  (cytosol)
   Genes: bsa:Bacsa_2126 or samy:DB32_003931

3. S-Adenosyl-L-Methionine:3-Polyprenylcatechol 1-O-Methyltransferase; (rxn33220_c), EC 2.1.1.-, 2.1.1.222
   3-Polyprenylcatechol + S-Adenosyl-L-methionine <-> 2-Polyprenyl-6-methoxyphenol + S-Adenosyl-homocysteine + H+  (cytosol)
   Genes: bsa:Bacsa_2126 or samy:DB32_003931

4. R08781 (rxn15785_c), EC 2.1.1.114, 2.1.1.64
   2-Polyprenyl-3-methyl-5-hydroxy-6-methoxy-1,4-benzoquinone + S-Adenosyl-L-methionine <-> Q + S-Adenosyl-homocysteine  (cytosol)
   Genes: bsa:Bacsa_2126 or samy:DB32_003931

5. R08774 (rxn15783_c), EC 2.1.1.201
   2-Polyprenyl-6-methoxy-1,4-benzoquinone + S-Adenosyl-L-methionine <-> 2-Polyprenyl-3-methyl-6-methoxy-1,4-benzoquinone + S-Adenosyl-homocysteine + H+  (cytosol)
   Genes: fbu:UJ101_01854 or wvi:Weevi_1788 or capn:CBG49_08035 or bth:BT_4216

6. S-Adenosyl-L-Methione:Demethylmenaquinone Methyltransferase (rxn06831_c), EC 2.1.1.163
   S-Adenosyl-L-methionine + 2dmmq7 <-> S-Adenosyl-homocysteine + H+ + mql7  (cytosol)
   Genes: fbu:UJ101_01854 or wvi:Weevi_1788 or capn:CBG49_08035 or bth:BT_4216

7. S-adenosyl-L-methione:demethylmenaquinol methyltransferase (rxn16584_c), EC 2.1.1.163
   Demethylmenaquinol + S-Adenosyl-L-methionine <-> S-Adenosyl-homocysteine + H+ + Menaquinol  (cytosol)
   Genes: fbu:UJ101_01854 or wvi:Weevi_1788 or capn:CBG49_08035 or bth:BT_4216

8. Nadh:Menaquinone Oxidoreductase (rxn11156_c), EC 1.6.5.2
   mql7 + NADH + H+ <-> Menaquinol + NAD  (cytosol)
   Genes: dat:HRM2_16600 or dml:Dmul_08400 or bbp:BBPR_1114

9. 4-Hydroxybenzoyl-CoA hydrolase (rxn00965_c), EC 3.1.2.23
   4-Hydroxybenzoyl-CoA + H2O -> 4-Hydroxybenzoate + CoA + H+  (cytosol)
   Genes: maq:Maqu_1703 or vap:Vapar_1512

10. Tyrosine Transaminase (rxn37937_c), EC 2.6.1.1, 2.6.1.5, 2.6.1.57
   L-Tyrosine + 2-Oxoglutarate <-> p-hydroxyphenylpyruvate + L-Glutamate  (cytosol)
   Genes: bcac:CGC64_09925 or btho:Btheta7330_00673 or metf:CFE53_03530 or csep:CP523_02785 or tro:trd_A0452 or btho:Btheta7330_01738

11. (1R,6R)-6-hydroxy-2-succinylcyclohexa-2,4-diene-1-carboxylate hydrolyase (2-succinylbenzoate-forming) (rxn20471_c), EC 4.2.1.113
   SHCHC -> H2O + Succinylbenzoate  (cytosol)
   Genes: pfus:ADJ77_01170

12. O-Succinylbenzoate:CoA ligase (AMP-forming) (rxn02831_c), EC 6.2.1.26
   Succinylbenzoate + ATP + CoA -> Succinylbenzoyl-CoA + PPi + AMP + H+  (cytosol)
   Genes: btho:Btheta7330_03283

13. Naphthoate Synthase (rxn32673_c), EC 4.1.3.36
   H+ + Succinylbenzoyl-CoA <-> H2O + 1,4-Dihydroxy-2-naphthoyl-CoA  (cytosol)
   Genes: boa:Bovatus_04935

14. 1,4-dihydroxy-2-naphthoyl-CoA hydrolase (rxn25494_c), EC 3.1.2.28
   1,4-Dihydroxy-2-naphthoyl-CoA + H2O -> 1-4-Dihydroxy-2-naphthoate + CoA + H+  (cytosol)
   Genes: pet:PEIBARAKI_6760

15. rxn04673 (rxn04673_c), EC 2.5.1.-
   Phytyl diphosphate + 1-4-Dihydroxy-2-naphthoate -> Demethylphylloquinone + CO2 + PPi + 2 H+  (cytosol)
   Genes: btho:Btheta7330_01033

16. rxn04674 (rxn04674_c), EC 2.1.1.163
   S-Adenosyl-L-methionine + Demethylphylloquinone -> Vitamin K1 + S-Adenosyl-homocysteine + H+  (cytosol)
   Genes: fbu:UJ101_01854 or wvi:Weevi_1788 or capn:CBG49_08035 or bth:BT_4216

17. R07501 (rxn23797_c), EC 2.1.1.-, 2.1.1.295
   2-Methyl-6-phytylquinol + S-Adenosyl-L-methionine -> 2,3-Dimethyl-5-phytylquinol + S-Adenosyl-homocysteine + H+  (cytosol)
   Genes: ppac:PAP_07330

18. chorismate pyruvate-lyase (4-hydroxybenzoate-forming) (rxn00966_c), EC 4.1.3.40
   Chorismate -> Pyruvate + 4-Hydroxybenzoate  (cytosol)
   Genes: pdi:BDI_0624

19. Menf (rxn19940_c), EC 5.4.4.2, 5.4.99.6
   Chorismate <-> Isochorismate  (cytosol)
   Genes: bth:BT_4700

20. Sephchc Synthase (rxn17648_c), EC 2.2.1.9
   2-Oxoglutarate + Isochorismate + H+ -> CO2 + 2-Succinyl-5-enolpyruvyl-6-hydroxy-3-cyclohexene-1-carboxylate  (cytosol)
   Genes: ald:GFH31_02385 or bth:BT_4701 or tpi:TREPR_2540

21. rxn03397_c, EC 2.1.1.201
   2-Octaprenyl-6-methoxy-1,4-benzoquinone + S-Adenosyl-L-methionine -> 2-Octaprenyl-3-methyl-6-methoxy-1,4-benzoquinone + S-Adenosyl-homocysteine + H+  (cytosol)
   Genes: fbu:UJ101_01854 or wvi:Weevi_1788 or capn:CBG49_08035 or bth:BT_4216

Genes: ald:GFH31_02385, bth:BT_4701, tpi:TREPR_2540, bsa:Bacsa_2126, samy:DB32_003931, pet:PEIBARAKI_6760, maq:Maqu_1703, vap:Vapar_1512, dat:HRM2_16600, dml:Dmul_08400, bbp:BBPR_1114, bcac:CGC64_09925, btho:Btheta7330_00673, metf:CFE53_03530, csep:CP523_02785, tro:trd_A0452, btho:Btheta7330_01738, btho:Btheta7330_03283, pfus:ADJ77_01170, ppac:PAP_07330, pdi:BDI_0624, btho:Btheta7330_01033, boa:Bovatus_04935, bth:BT_4700, fbu:UJ101_01854, wvi:Weevi_1788, capn:CBG49_08035, bth:BT_4216